Pentose phosphate pathway in an organism or community that the file does not name
Subsystem of YK0002 (franciscozorrilla/melanie_screen_GEMs), a genome-scale metabolic model of an organism or community that the file does not name. It holds 9 reactions and 10 genes.
The model file names no subsystems; reactions are grouped by the subsystem or pathway that their identifiers have in BiGG, VMH, KEGG or MetaCyc, so a group may be only a fragment of its pathway.

reaction | equation | compartment | EC | gene rule | PMID
Glucose 6-phosphate dehydrogenase | D-Glucose 6-phosphate + NADP+ <-> 6-phospho-D-glucono-1,5-lactone + H+ + NADPH | cytosol | 1.1.1.49 | NZ_CP030105_1_1854 | -
6-phosphogluconolactonase | 6-phospho-D-glucono-1,5-lactone + H2O -> 6-Phospho-D-gluconate + H+ | cytosol | 3.1.1.31 | NZ_CP030105_1_1543 | -
Phosphogluconate dehydrogenase | 6-Phospho-D-gluconate + NADP+ -> CO2 + NADPH + D-Ribulose 5-phosphate | cytosol | 1.1.1.44 | NZ_CP030105_1_665 or NZ_CP030105_1_923 | -
Ribulose 5-phosphate 3-epimerase | D-Ribulose 5-phosphate <-> D-Xylulose 5-phosphate | cytosol | 5.1.3.1 | NZ_CP030105_1_994 | -
Transketolase | Alpha-D-Ribose 5-phosphate + D-Xylulose 5-phosphate <-> Glyceraldehyde 3-phosphate + Sedoheptulose 7-phosphate | cytosol | 2.2.1.1 | NZ_CP030105_1_2538 | -
Transaldolase | Glyceraldehyde 3-phosphate + Sedoheptulose 7-phosphate <-> D-Erythrose 4-phosphate + D-Fructose 6-phosphate | cytosol | 2.2.1.2 | NZ_CP030105_1_1795 or NZ_CP030105_1_2539 | -
Transketolase | D-Erythrose 4-phosphate + D-Xylulose 5-phosphate <-> D-Fructose 6-phosphate + Glyceraldehyde 3-phosphate | cytosol | 2.2.1.1 | NZ_CP030105_1_2538 | -
Ribose-5-phosphate isomerase | Alpha-D-Ribose 5-phosphate <-> D-Ribulose 5-phosphate | cytosol | 5.3.1.6 | NZ_CP030105_1_2977 | -
Glucose 6 phosphate isomerase | D-Glucose 6-phosphate <-> Beta D glucose 6 phosphate | cytosol | 5.3.1.9 | NZ_CP030105_1_1719 | -

Genes: NZ_CP030105_1_1854, NZ_CP030105_1_1719, NZ_CP030105_1_665, NZ_CP030105_1_923, NZ_CP030105_1_1543, NZ_CP030105_1_994, NZ_CP030105_1_2977, NZ_CP030105_1_1795, NZ_CP030105_1_2539, NZ_CP030105_1_2538